Sphingolipid metabolism in Streptococcus cristatus ATCC 51100
Subsystem of 889201.20 (emmamglass/ProbioticsAndWomensHealth), a genome-scale metabolic model of Streptococcus cristatus ATCC 51100. It holds 3 reactions and 4 genes.
The model file names no subsystems; reactions are grouped by the subsystem or pathway that their identifiers have in BiGG, VMH, KEGG or MetaCyc, so a group may be only a fragment of its pathway.
Gene identifiers with a prefix, such as lfs:HFV01_11640, appear to be sequence matches in KEGG and can belong to other species.

reaction | equation | compartment | EC | gene rule | PMID
Sphinganine Nadp 3 Oxidoreductase | Sphinganine + NADP <=> 3-Dehydrosphinganine + NADPH + H+ | cytosol | 1.1.1.102 | lfs:HFV01_11640 | -
R06099 | LacCer + H2O <=> alpha-D-Galactose + Glucocerebroside | cytosol | 3.2.1.23 | alus:STSP2_02529 or soi:I872_08150 | -
Sulfatide sulfohydrolase | Sulfatide + H2O <=> Cerebroside + Sulfate + H+ | cytosol | 3.1.6.1, 3.1.6.8 | vir:X953_15095 | -

Genes: lfs:HFV01_11640, alus:STSP2_02529, soi:I872_08150, vir:X953_15095